# One carbon pool by folate - Corynebacterium glutamicum ATCC 13032 (Kyowa Hakko)
KEGG pathway cgl00670
Organism: Corynebacterium glutamicum ATCC 13032 (Kyowa Hakko) (Prokaryotes > Bacteria > Actinomycetota > Corynebacterium)
Genes are placed on KEGG's reference pathway by orthology. The organism may not use every step.
Class: Metabolism > Metabolism of cofactors and vitamins

[C1-unit interconversion, prokaryotes (module M00140, partly present)]
Step 1: Tetrahydrofolate <=> 5,10-Methylenetetrahydrofolate. 5,10-Methylenetetrahydrofolate + Glycine + H2O <=> Tetrahydrofolate + L-Serine (R00945, EC 2.1.2.1). Catalysed by glycine hydroxymethyltransferase: Cgl0996.
Step 2: 5,10-Methylenetetrahydrofolate <=> 5,10-Methenyltetrahydrofolate. 5,10-Methylenetetrahydrofolate + NADP+ <=> 5,10-Methenyltetrahydrofolate + NADPH (R01220, EC 1.5.1.5). Catalysed by methylenetetrahydrofolate dehydrogenase (NADP+) / methenyltetrahydrofolate cyclohydrolase: Cgl0648.
Step 3: 5,10-Methenyltetrahydrofolate <=> 10-Formyltetrahydrofolate. 5,10-Methenyltetrahydrofolate + H2O <=> 10-Formyltetrahydrofolate + H+ (R01655, EC 3.5.4.9). Catalysed by methylenetetrahydrofolate dehydrogenase (NADP+) / methenyltetrahydrofolate cyclohydrolase: Cgl0648.
Step 4: 10-Formyltetrahydrofolate <=> Tetrahydrofolate. Reaction R00943. No gene is listed for this step.

[Methionine degradation (module M00035, partly present)]
Step 1: L-Methionine => S-Adenosyl-L-methionine. Orthophosphate + Diphosphate + S-Adenosyl-L-methionine <=> ATP + L-Methionine + H2O (R00177, EC 2.5.1.6). Catalysed by S-adenosylmethionine synthetase: Cgl1603.
Step 2: S-Adenosyl-L-methionine => S-Adenosyl-L-homocysteine. S-Adenosyl-L-methionine + DNA cytosine <=> S-Adenosyl-L-homocysteine + 5-Methylcytosine in DNA (R04858, EC 2.1.1.37). Catalysed by DNA (cytosine-5)-methyltransferase 1: Cgl1776.
Step 3: S-Adenosyl-L-homocysteine => L-Homocysteine. S-Adenosyl-L-homocysteine + H2O <=> Adenosine + L-Homocysteine (R00192, EC 3.13.2.1). Catalysed by adenosylhomocysteinase: Cgl0752.
Step 4: L-Serine + L-Homocysteine => L-Cystathionine. Reaction R01290. No gene is listed for this step.

[Further reactions]
- 5-Methyltetrahydrofolate <=> Tetrahydrofolate. 5-Methyltetrahydrofolate + L-Homocysteine <=> Tetrahydrofolate + L-Methionine (R00946, EC 2.1.1.13). Catalysed by 5-methyltetrahydrofolate--homocysteine methyltransferase: Cgl1507.
- 5,10-Methylenetetrahydrofolate <=> Dihydrofolate. dUMP + 5,10-Methylenetetrahydrofolate <=> Dihydrofolate + dTMP (R02101, EC 2.1.1.45). Catalysed by thymidylate synthase: Cgl0844.
- Dihydrofolate <=> Tetrahydrofolate. Tetrahydrofolate + NAD+ <=> Dihydrofolate + NADH + H+ (R00936, EC 1.5.1.3). Catalysed by dihydrofolate reductase: Cgl0843.
- Dihydrofolate <=> Tetrahydrofolate. Tetrahydrofolate + NADP+ <=> Dihydrofolate + NADPH + H+ (R00939, EC 1.5.1.3). Catalysed by dihydrofolate reductase: Cgl0843.
- 5,10-Methylenetetrahydrofolate <=> Tetrahydrofolate. 5,10-Methylenetetrahydrofolate + dUMP + NADPH + H+ <=> Tetrahydrofolate + dTMP + NADP+ (R06613, EC 2.1.1.148). Catalysed by thymidylate synthase (FAD): Cgl1972.
- 5,10-Methylenetetrahydrofolate => 5-Methyltetrahydrofolate. 5-Methyltetrahydrofolate + NAD+ <=> 5,10-Methylenetetrahydrofolate + NADH + H+ (R07168, EC 1.5.1.54). Catalysed by methylenetetrahydrofolate reductase (NADH): Cgl2171.
- Folinic acid => 5,10-Methenyltetrahydrofolate. ATP + Folinic acid + H+ <=> ADP + Orthophosphate + 5,10-Methenyltetrahydrofolate (R02301, EC 6.3.3.2). Catalysed by 5-formyltetrahydrofolate cyclo-ligase: Cgl0881.
- 5,10-Methenyltetrahydrofolate => Tetrahydrofolate. 5'-Phosphoribosylglycinamide + 5,10-Methenyltetrahydrofolate + H2O <=> 5'-Phosphoribosyl-N-formylglycinamide + Tetrahydrofolate (R04326, EC 2.1.2.2). Catalysed by phosphoribosylglycinamide formyltransferase 1: Cgl0860.
- 10-Formyltetrahydrofolate => Tetrahydrofolate. 10-Formyltetrahydrofolate + H2O <=> Formate + Tetrahydrofolate (R00944, EC 3.5.1.10). Catalysed by formyltetrahydrofolate deformylase: Cgl0382.
- 10-Formyltetrahydrofolate <=> Tetrahydrofolate. 10-Formyltetrahydrofolate + 5'-Phosphoribosylglycinamide <=> Tetrahydrofolate + 5'-Phosphoribosyl-N-formylglycinamide (R04325, EC 2.1.2.2). Catalysed by phosphoribosylglycinamide formyltransferase 1: Cgl0860.
- 10-Formyltetrahydrofolate <=> Tetrahydrofolate. 10-Formyltetrahydrofolate + 1-(5'-Phosphoribosyl)-5-amino-4-imidazolecarboxamide <=> Tetrahydrofolate + 1-(5'-Phosphoribosyl)-5-formamido-4-imidazolecarboxamide (R04560, EC 2.1.2.3). Catalysed by phosphoribosylaminoimidazolecarboxamide formyltransferase / IMP cyclohydrolase: Cgl0861.
- Folate => Tetrahydrofolate. Tetrahydrofolate + 2 NAD+ <=> Folate + 2 NADH + 2 H+ (R00937, EC 1.5.1.3). Catalysed by dihydrofolate reductase: Cgl0843.
- Folate => Tetrahydrofolate. Tetrahydrofolate + 2 NADP+ <=> Folate + 2 NADPH + 2 H+ (R00940, EC 1.5.1.3). Catalysed by dihydrofolate reductase: Cgl0843.
- Folate <=> Dihydrofolate. Dihydrofolate + NAD+ <=> Folate + NADH + H+ (R02235, EC 1.5.1.3). Catalysed by dihydrofolate reductase: Cgl0843.
- Folate <=> Dihydrofolate. Dihydrofolate + NADP+ <=> Folate + NADPH + H+ (R02236, EC 1.5.1.3). Catalysed by dihydrofolate reductase: Cgl0843.

[Other genes on the map]
- Cgl0366: dihydrolipoyl dehydrogenase [K00382; EC 1.8.1.4]

[Modules complete in this genome]
- Tetrahydrofolate biosynthesis, GTP => THF (M00126)
